One subsystem of output_orthofinder_from_IAI1 (PaulineGHG/aucomana), a genome-scale metabolic model of an organism or community that the file does not name: 4 reactions and 4 genes.

reaction | equation | compartment | EC | gene rule | PMID
galactose-1-epimerase (mutarotase) | β-D-galactopyranose <=> α-D-galactopyranose | cytosol | - | UTI89_C0753 | -
galactokinase | α-D-galactopyranose + ATP <=> H+ + α-D-galactose 1-phosphate + ADP | cytosol | - | UTI89_C0754 | -
phosphoglucomutase | α-D-glucopyranose 1-phosphate <=> D-glucopyranose 6-phosphate | cytosol | - | UTI89_C0693 | -
UDP-galactose-4-epimerase | UDP-α-D-glucose <=> UDP-α-D-galactose | cytosol | - | (UTI89_C0756) or (UTI89_C0756) | -

Subsystem: D-galactose degradation I (Leloir pathway)